Organism: Homo sapiens
Category: Metabolic

## Summary
A triglyceride (TG, triacylglycerol, TAG, or triacylglyceride) is an ester derived from glycerol and three fatty acids. Triglycerides are the main constituents of body fat in humans and other animals, as well as vegetable fat. They are also present in the blood to enable the bidirectional transference of adipose fat and blood glucose from the liver, and are a major component of human skin oils. (Wikipedia) De novo biosynthesis of triglycerides is also known as the phosphatidic acid pathway, and it is mainly associated with the liver and adipose tissue. All membrane-localized enzymes are coloured dark green in the image. First, dihydroxyacetone phosphate (or glycerone phosphate) from glycolysis is used by the cytosolic enzyme glycerol-3-phosphate dehydrogenase [NAD(+)] to synthesize sn-glycerol 3-phosphate. Second, the mitochondrial outer membrane enzyme glycerol-3-phosphate acyltransferase esterifies an acyl-group to the sn-1 position of sn-glycerol 3-phosphate to form 1-acyl-sn-glycerol 3-phosphate (lysophosphatidic acid or LPA). The next three steps are localized to the endoplasmic reticulum membrane. The enzyme 1-acyl-sn-glycerol-3-phosphate acyltransferase converts LPA into phosphatidic acid (1,2-diacyl-sn-glycerol 3-phosphate) by esterifying an acyl-group to the sn-2 position of the glycerol backbone. Next, magnesium-dependent phosphatidate phosphatase catalyzes the conversion of phosphatidic acid into diacylglycerol. Last, the enzyme diacylglycerol O-acyltransferase synthesizes triacylglycerol from diacylglycerol and a fatty acyl-CoA.

## Proteins
Glycerol-3-phosphate acyltransferase 1, mitochondrial (GPAM, Q9HCL2); Glycerol-3-phosphate dehydrogenase [NAD(+)], cytoplasmic (GPD1, P21695); 1-acyl-sn-glycerol-3-phosphate acyltransferase alpha (AGPAT1, Q99943); Diacylglycerol O-acyltransferase 1 (DGAT1, O75907); Phosphatidate phosphatase LPIN1 (LPIN1, Q14693)

## Metabolites
Coenzyme A; DG(15:0/16:0/0:0); Dihydroxyacetone phosphate; Docosahexaenoyl-CoA; Glycerol 3-phosphate; Hydrogen Ion; LPA(15:0/0:0); NAD; NADH; PA(15:0/16:0); Palmityl-CoA; Pentadecanoyl-CoA; Phosphate; TG(15:0/16:0/22:6(4Z,7Z,10Z,13Z,16Z,19Z)); Water

## Steps
1. NADH + Dihydroxyacetone phosphate + Hydrogen Ion => NAD + Glycerol 3-phosphate; catalyst: Glycerol-3-phosphate dehydrogenase [NAD(+)], cytoplasmic (GPD1)
2. Pentadecanoyl-CoA + Glycerol 3-phosphate => Coenzyme A + LPA(15:0/0:0); catalyst: Glycerol-3-phosphate acyltransferase 1, mitochondrial (GPAM)
3. Palmityl-CoA + LPA(15:0/0:0) => Coenzyme A + PA(15:0/16:0); catalyst: 1-acyl-sn-glycerol-3-phosphate acyltransferase alpha (AGPAT1)
4. Water + PA(15:0/16:0) => DG(15:0/16:0/0:0) + Phosphate; catalyst: Phosphatidate phosphatase LPIN1 (LPIN1)
5. Docosahexaenoyl-CoA + DG(15:0/16:0/0:0) => Coenzyme A + TG(15:0/16:0/22:6(4Z,7Z,10Z,13Z,16Z,19Z)); catalyst: Diacylglycerol O-acyltransferase 1 (DGAT1)

## Linked pathways
Glycolysis via Dihydroxyacetone phosphate

## References
PMID 18238778, PMID 21873652, PMID 16214399, PMID 8944226, PMID 24549054, PMID 7772607, PMID 14702039, PMID 17974005

Pathway: De Novo Triacylglycerol Biosynthesis TG(15:0/16:0/22:6(4Z,7Z,10Z,13Z,16Z,19Z)) (SMP0016999, PW017874)